Geraniol degradation in Lactiplantibacillus plantarum
Subsystem of Lactobacillus plantarum strain FBR4 (Tjmoutinho/Lactobacillus), a genome-scale metabolic model of Lactiplantibacillus plantarum. It holds 4 reactions and 2 genes.
The model file names no subsystems; reactions are grouped by the subsystem or pathway that their identifiers have in BiGG, VMH, KEGG or MetaCyc, so a group may be only a fragment of its pathway.

1. rxn07875 (rxn07875_c), EC 1.2.1.-, 1.2.1.86
   H2O + NAD + Geranial <-> NADH + 2 H+ + Geranic acid  (cytosol)
   Genes: 1590_._197_._peg_._2097

2. 3-hydroxy-3-(4-methylpent-3-en-1-yl)glutaryl-CoA acetate-lyase (7-methyl-3-oxooct-6-enoyl-CoA-forming) (rxn07879_c), EC 4.1.3.26, 4.1.3.4
   3-Hydroxy-3-(4-methylpent-3-en-1-yl)glutaryl-CoA <-> Acetate + 7-Methyl-3-oxo-6-octenoyl-CoA  (cytosol)
   Genes: 1590_._197_._peg_._1251

3. rxn07876 (rxn07876_c), EC 1.2.1.-
   H2O + NAD + (R)-(+)-Citronellal <-> NADH + 2 H+ + Citronellate  (cytosol)
   Genes: 1590_._197_._peg_._2097

4. rxn07885 (rxn07885_c), EC 1.2.1.-
   H2O + NAD + (S)-(-)-Citronellal <-> NADH + 2 H+ + Citronellate  (cytosol)
   Genes: 1590_._197_._peg_._2097

Genes: 1590_._197_._peg_._2097, 1590_._197_._peg_._1251